147802.91 (emmamglass/ProbioticsAndWomensHealth): Fructose and mannose metabolism
Organism: Lactobacillus iners
11 reactions and 24 genes.
The model file names no subsystems; reactions are grouped by the subsystem or pathway that their identifiers have in BiGG, VMH, KEGG or MetaCyc, so a group may be only a fragment of its pathway.
Gene identifiers with a prefix, such as lsl:LSL_1715, appear to be sequence matches in KEGG and can belong to other species.

1. Protein-N(pai)-phosphohistidine:sugar N(pai)-phosphotransferase, EC 2.7.1.69
   beta-D-Mannose + Protein N-pros-phosphohistidine <=> D-mannose-6-phosphate + Protein histidine  (cytosol)
   Genes: lsl:LSL_1715 or law:LACWKB8_0348 or ljo:LJ_0742 or lzh:D1B17_12095 or lga:LGAS_1795 or law:LACWKB8_0346 or lga:LGAS_0516 or cpas:Clopa_3924 or lpw:LpgJCM5343_17260 or lke:WANG_1556 or ljo:LJ_0504 or lga:LGAS_0120

2. D-mannose-6-phosphate aldose-ketose-isomerase, EC 5.3.1.8
   D-mannose-6-phosphate <=> 6-O-phosphonato-beta-D-fructofuranose  (cytosol)
   Genes: ljo:LJ_0916 or lga:LGAS_1263

3. Protein-N(pai)-phosphohistidine:sugar N(pai)-phosphotransferase, EC 2.7.1.69
   Sorbitol + Protein N-pros-phosphohistidine <=> D-mannitol-1-phosphate + Protein histidine  (cytosol)
   Genes: lga:LGAS_1348

4. Protein-N(pai)-phosphohistidine:sugar N(pai)-phosphotransferase, EC 2.7.1.69
   L-Sorbose + Protein N-pros-phosphohistidine <=> L-Sorbose 1P + Protein histidine  (cytosol)
   Genes: tto:Thethe_01741

5. Protein-N(pai)-phosphohistidine:sugar N(pai)-phosphotransferase, EC 2.7.1.69
   D-Fructose + Protein N-pros-phosphohistidine <=> D-fructose-1-phosphate + Protein histidine  (cytosol)
   Genes: ljn:T285_08320

6. Fructose-1-Phosphate Kinase, EC 2.7.1.56
   D-fructose-1-phosphate + ATP <=> ADP + H+ + D-fructose-1,6-bisphosphate  (cytosol)
   Genes: ljo:LJ_0158 or law:LACWKB8_1578

7. D-Fructose 1-phosphate D-glyceraldehyde-3-phosphate-lyase, EC 4.1.2.13
   D-fructose-1-phosphate <=> D-Glyceraldehyde + Glycerone-phosphate  (cytosol)
   Genes: lga:LGAS_0467

8. L-Fuculose-1-Phosphate Lactaldehyde-Lyase, EC 4.1.2.17
   L-Fuculose1-phosphate <=> L-Lactaldehyde + Glycerone-phosphate  (cytosol)
   Genes: lng:BSQ50_09645

9. Protein-N(pai)-phosphohistidine:sugar N(pai)-phosphotransferase, EC 2.7.1.69
   D-Mannitol + Protein N-pros-phosphohistidine <=> 1-O-phosphonato-D-mannitol + Protein histidine  (cytosol)
   Genes: dat:HRM2_08670

10. Mannose-1-Phosphate Guanylyltransferase, EC 2.7.7.13
   D-Mannose1-phosphate + GTP => PPi + GDP-mannose  (cytosol)
   Genes: ful:C4N20_04100

11. D-Glucitol:NAD+ 2-oxidoreductase, EC 1.1.1.124, 1.1.1.138, 1.1.1.14
   NAD + Sorbitol <=> NADH + H+ + D-Fructose  (cytosol)
   Genes: dth:DICTH_0120

Genes: lsl:LSL_1715, law:LACWKB8_0348, ljo:LJ_0742, lzh:D1B17_12095, lga:LGAS_1795, law:LACWKB8_0346, lga:LGAS_0516, cpas:Clopa_3924, lpw:LpgJCM5343_17260, lke:WANG_1556, ljo:LJ_0504, lga:LGAS_0120, lga:LGAS_1348, tto:Thethe_01741, ljo:LJ_0916, lga:LGAS_1263, ful:C4N20_04100, dth:DICTH_0120, ljo:LJ_0158, law:LACWKB8_1578, lng:BSQ50_09645, ljn:T285_08320, dat:HRM2_08670, lga:LGAS_0467